Pathway: Biosynthesis of secondary metabolites - Demequina sp. TMPB413 (part 2 of 2)
KEGG pathway dem01110
Organism: Demequina sp. TMPB413 (Prokaryotes > Bacteria > Actinomycetota > Demequina)
Derived from the reference map by orthology, which does not show that the pathway is active here.

Further reactions:
- Ultra-long-chain di-unsaturated trans-2-enoyl-[acyl-carrier protein] <=> Ultra-long-chain di-unsaturated acyl-[acyl-carrier protein]. Ultra-long-chain di-unsaturated acyl-[acyl-carrier protein] + NAD+ <=> Ultra-long-chain di-unsaturated trans-2-enoyl-[acyl-carrier protein] + NADH + H+ (R13273, EC 1.3.1.118). Catalysed by meromycolic acid enoyl-[acyl-carrier protein] reductase: fabI.
- Acetyl-CoA <=> Malonyl-CoA. ATP + Acetyl-CoA + HCO3- <=> ADP + Orthophosphate + Malonyl-CoA (R00742, EC 6.4.1.2). Catalysed by acetyl-CoA/propionyl-CoA/long-chain acyl-CoA carboxylase, biotin carboxylase, biotin carboxyl carrier protein: LGT36_008180.
- Acetate <=> Acetyl-CoA. ATP + Acetate + CoA <=> AMP + Diphosphate + Acetyl-CoA (R00235, EC 6.2.1.1). Catalysed by acetyl-CoA synthetase: acs (LGT36_009800).
- cis-beta-D-Glucosyl-2-hydroxycinnamate <=> cis-2-Hydroxycinnamate. cis-beta-D-Glucosyl-2-hydroxycinnamate + H2O <=> cis-2-Hydroxycinnamate + D-Glucose (R04998, EC 3.2.1.21). Catalysed by beta-glucosidase: LGT36_002840, LGT36_002890, LGT36_008120, LGT36_008125, LGT36_008135, LGT36_010025; beta-glucosidase: LGT36_001635.
- Malonyl-CoA <=> Dodecanoyl-[acyl-carrier protein]. Malonyl-CoA + Acetyl-CoA <=> Dodecanoyl-[acyl-carrier protein] (R11671). Catalysed by 3-oxoacyl-[acyl-carrier protein] reductase: LGT36_001735, LGT36_005080; [acyl-carrier-protein] S-malonyltransferase: LGT36_003865.
- L-Aspartate <=> Oxaloacetate. L-Aspartate + 2-Oxoglutarate <=> Oxaloacetate + L-Glutamate (R00355, EC 2.6.1.1). Catalysed by aspartate aminotransferase: LGT36_000155.
- Pyruvate <=> Phosphoenolpyruvate. ATP + Pyruvate <=> ADP + Phosphoenolpyruvate (R00200, EC 2.7.1.40). Catalysed by pyruvate kinase: pyk (LGT36_005440).
- Pyruvate <=> Acetyl-CoA. Pyruvate + CoA + NAD+ <=> Acetyl-CoA + CO2 + NADH + H+ (R00209, EC 1.2.1.104). Catalysed by pyruvate dehydrogenase E1 component: aceE (LGT36_003875); dihydrolipoyl dehydrogenase: lpdA; pyruvate dehydrogenase E2 component (dihydrolipoyllysine-residue acetyltransferase): sucB (LGT36_004150).
- Pyruvate <=> Acetyl-CoA. 2 Reduced ferredoxin + Acetyl-CoA + CO2 + 2 H+ <=> 2 Oxidized ferredoxin + Pyruvate + CoA (R01196, EC 1.2.7.1). Catalysed by pyruvate-ferredoxin/flavodoxin oxidoreductase: LGT36_007875.
- Sinapyl alcohol <=> Syringyl lignin (R03919, EC 1.11.1.21). Catalysed by catalase-peroxidase: katG (LGT36_001910).
- L-Tyrosine <=> 3-(4-Hydroxyphenyl)pyruvate. L-Tyrosine + 2-Oxoglutarate <=> 3-(4-Hydroxyphenyl)pyruvate + L-Glutamate (R00734, EC 2.6.1.1, 2.6.1.9). Catalysed by aspartate aminotransferase: LGT36_000155; histidinol-phosphate aminotransferase: LGT36_006375, LGT36_012210.
- Coniferyl alcohol <=> Guaiacyl lignin (R02596, EC 1.11.1.21). Catalysed by catalase-peroxidase: katG.
- 4-Coumaryl alcohol <=> p-Hydroxyphenyl lignin (R04007, EC 1.11.1.21). Catalysed by catalase-peroxidase: katG.
- all-trans-Neurosporene <=> beta-Zeacarotene (R04801, EC 5.5.1.19). Catalysed by lycopene beta-cyclase: LGT36_009095.
- Isopentenyl diphosphate + Geranyl diphosphate <=> 2-cis,6-trans-Farnesyl diphosphate. Geranyl diphosphate + Isopentenyl diphosphate <=> 2-cis,6-trans-Farnesyl diphosphate + Diphosphate (R08528, EC 2.5.1.68). Catalysed by short-chain Z-isoprenyl diphosphate synthase: LGT36_008685.
- Dimethylallyl diphosphate <=> tRNA containing 6-isopentenyladenosine. Dimethylallyl diphosphate + tRNA adenine <=> Diphosphate + tRNA containing 6-isopentenyladenosine (R01122, EC 2.5.1.75). Catalysed by tRNA dimethylallyltransferase: miaA (LGT36_006600).
- Dimethylallyl diphosphate <=> 1-Hydroxy-2-methyl-2-butenyl 4-diphosphate. Dimethylallyl diphosphate + 2 Oxidized ferredoxin + H2O <=> 1-Hydroxy-2-methyl-2-butenyl 4-diphosphate + 2 Reduced ferredoxin + 2 H+ (R08210, EC 1.17.7.4). Catalysed by 4-hydroxy-3-methylbut-2-en-1-yl diphosphate reductase: LGT36_008615.
- Menaquinone <=> Menaquinol. Menaquinone + H+ + NADH <=> Menaquinol + NAD+ (R02964, EC 1.6.5.2). Catalysed by NAD(P)H dehydrogenase (quinone): LGT36_001495.
- Phylloquinol <=> Phylloquinone. Phylloquinone + NADH + H+ <=> Phylloquinol + NAD+ (R03816, EC 1.6.5.2). Catalysed by NAD(P)H dehydrogenase (quinone): LGT36_001495.
- 2-Oxoglutarate <=> Succinyl-CoA. 2-Oxoglutarate + CoA + NAD+ <=> Succinyl-CoA + CO2 + NADH + H+ (R08549, EC 1.2.1.105). Catalysed by dihydrolipoyl dehydrogenase: lpdA; multifunctional 2-oxoglutarate metabolism enzyme: LGT36_001340.
- L-Glutamate <=> 2-Oxoglutarate. 2 L-Glutamate + NADP+ <=> L-Glutamine + 2-Oxoglutarate + NADPH + H+ (R00114, EC 1.4.1.13). Catalysed by glutamate synthase (NADPH) large chain: gltB (LGT36_005450); glutamate synthase (NADPH) small chain: LGT36_005445, LGT36_007880.
- L-Glutamate <=> L-Glutamyl 5-phosphate. ATP + L-Glutamate <=> ADP + L-Glutamyl 5-phosphate (R00239, EC 2.7.2.11). Catalysed by glutamate 5-kinase: proB (LGT36_002710).
- L-Glutamate <=> N-Acetyl-L-glutamate. Acetyl-CoA + L-Glutamate <=> CoA + N-Acetyl-L-glutamate (R00259, EC 2.3.1.1). Catalysed by glutamate N-acetyltransferase / amino-acid N-acetyltransferase: argJ (LGT36_005895).
- N-Acetyl-L-glutamate <=> N-Acetyl-L-glutamate 5-phosphate. ATP + N-Acetyl-L-glutamate <=> ADP + N-Acetyl-L-glutamate 5-phosphate (R02649, EC 2.7.2.8). Catalysed by acetylglutamate kinase: argB (LGT36_005890).
- Uroporphyrinogen I <=> Coproporphyrinogen I. Uroporphyrinogen I <=> Coproporphyrinogen I + 4 CO2 (R04972, EC 4.1.1.37). Catalysed by uroporphyrinogen decarboxylase: hemE.
- Coproporphyrinogen III <=> Coproporphyrin III. Coproporphyrinogen III + 3 Oxygen <=> Coproporphyrin III + 3 Hydrogen peroxide (R04178, EC 1.3.3.15). Catalysed by protoporphyrinogen/coproporphyrinogen III oxidase: hemG, LGT36_008665.
- Heme <=> Heme O. Heme + H2O + trans,trans-Farnesyl diphosphate <=> Heme O + Diphosphate (R07411, EC 2.5.1.141). Catalysed by heme o synthase: LGT36_005245.
- Heme O <=> Heme A. Heme O + H2O + 2 Acceptor <=> Heme A + 2 Reduced acceptor (R07412, EC 1.17.99.9). Catalysed by heme a synthase: LGT36_005760.
- 3-Phospho-D-glycerate <=> 3-Phospho-D-glyceroyl phosphate. ATP + 3-Phospho-D-glycerate <=> ADP + 3-Phospho-D-glyceroyl phosphate (R01512, EC 2.7.2.3). Catalysed by phosphoglycerate kinase: LGT36_005295.
- 3-Phospho-D-glycerate <=> 3-Phosphonooxypyruvate. 3-Phospho-D-glycerate + NAD+ <=> 3-Phosphonooxypyruvate + NADH + H+ (R01513, EC 1.1.1.95). Catalysed by D-3-phosphoglycerate dehydrogenase / 2-oxoglutarate reductase: serA (LGT36_006545).
- L-Serine <=> Pyruvate. L-Serine <=> Pyruvate + Ammonia (R00220, EC 4.3.1.19). Catalysed by threonine dehydratase: LGT36_002060, LGT36_002315.
- L-Serine <=> O-Phospho-L-serine. O-Phospho-L-serine + H2O <=> L-Serine + Orthophosphate (R00582, EC 3.1.3.3). Catalysed by phosphoserine phosphatase: serB (LGT36_005670).
- O-Phospho-L-serine <=> 3-Phosphonooxypyruvate. O-Phospho-L-serine + 2-Oxoglutarate <=> 3-Phosphonooxypyruvate + L-Glutamate (R04173, EC 2.6.1.52). Catalysed by phosphoserine aminotransferase: serC (LGT36_009160).
- L-Cystathionine <=> L-Homocysteine. L-Cystathionine + H2O <=> L-Homocysteine + Ammonia + Pyruvate (R01286, EC 4.4.1.13). Catalysed by cysteine-S-conjugate beta-lyase: LGT36_010975.
- 2-(2'-Methylthio)ethylmalic acid <=> 3-(2'-Methylthio)ethylmalic acid (R08620, EC 4.2.1.170). Catalysed by 3-isopropylmalate/(R)-2-methylmalate dehydratase large subunit: leuC.
- 2-Oxo-5-methylthiopentanoic acid <=> Homomethionine. 2-Oxo-5-methylthiopentanoic acid + L-Amino acid <=> Homomethionine + 2-Oxo acid (R08622, EC 2.6.1.-). Catalysed by branched-chain amino acid aminotransferase: LGT36_002230, LGT36_002335, LGT36_004540.
- L-Homocysteine <=> L-Methionine. 5-Methyltetrahydropteroyltri-L-glutamate + L-Homocysteine <=> Tetrahydropteroyltri-L-glutamate + L-Methionine (R04405, EC 2.1.1.14). Catalysed by 5-methyltetrahydropteroyltriglutamate--homocysteine methyltransferase: metE (LGT36_011095).
- D-Glycerate <=> 2-Phospho-D-glycerate. D-Glycerate + ATP <=> 2-Phospho-D-glycerate + ADP (R08572, EC 2.7.1.165). Catalysed by glycerate 2-kinase: LGT36_004200, LGT36_010155.
- 2-Phospho-D-glycerate <=> Phosphoenolpyruvate. 2-Phospho-D-glycerate <=> Phosphoenolpyruvate + H2O (R00658, EC 4.2.1.11). Catalysed by enolase 1/2/3: eno (LGT36_008770).
- 2-Phospho-D-glycerate <=> 3-Phospho-D-glycerate (R01518, EC 5.4.2.11). Catalysed by 2,3-bisphosphoglycerate-dependent phosphoglycerate mutase: LGT36_009360.
- Ammonia <=> L-Glutamine. L-Glutamine + H2O <=> L-Glutamate + Ammonia (R00256, EC 3.5.1.2, 6.3.5.5). Catalysed by carbamoyl-phosphate synthase large subunit: carB; carbamoyl-phosphate synthase small subunit: carA; phosphoribosylformylglycinamidine synthase subunit PurQ / glutaminase: purQ (LGT36_010390).
- L-Proline <=> (S)-1-Pyrroline-5-carboxylate. L-Proline + NAD+ <=> (S)-1-Pyrroline-5-carboxylate + NADH + H+ (R01248, EC 1.5.1.2). Catalysed by pyrroline-5-carboxylate reductase: proC (LGT36_013195).
- L-Proline <=> (S)-1-Pyrroline-5-carboxylate. L-Proline + NADP+ <=> (S)-1-Pyrroline-5-carboxylate + NADPH + H+ (R01251, EC 1.5.1.2). Catalysed by pyrroline-5-carboxylate reductase: proC.
- L-Proline <=> (S)-1-Pyrroline-5-carboxylate. L-Proline + Quinone <=> (S)-1-Pyrroline-5-carboxylate + Hydroquinone (R01253, EC 1.5.5.2). Catalysed by RHH-type transcriptional regulator, proline utilization regulon repressor / proline dehydrogenase / delta 1-pyrroline-5-carboxylate dehydrogenase: LGT36_005050.
- ATP + Glycerol <=> ADP + sn-Glycerol 3-phosphate (R00847, EC 2.7.1.30). Catalysed by glycerol kinase: glpK (LGT36_012955).
- Links sn-Glycerol 3-phosphate and Glycerol. sn-Glycerol 3-phosphate + H2O <=> Glycerol + Orthophosphate (R00841, EC 3.1.3.21). Catalysed by glycerol-1-phosphatase: LGT36_005805.
- Phosphatidate <=> CDP-diacylglycerol. CTP + Phosphatidate <=> Diphosphate + CDP-diacylglycerol (R01799, EC 2.7.7.41). Catalysed by phosphatidate cytidylyltransferase: LGT36_006885.
- Phosphatidate <=> 1-Acyl-sn-glycerol 3-phosphate. Phosphatidate + CoA <=> 1-Acyl-sn-glycerol 3-phosphate + Acyl-CoA (R02241, EC 2.3.1.51). Catalysed by 1-acyl-sn-glycerol-3-phosphate acyltransferase: LGT36_004320.
- 1,2-Diacyl-sn-glycerol <=> Phosphatidate. ATP + 1,2-Diacyl-sn-glycerol <=> ADP + Phosphatidate (R02240, EC 2.7.1.107). Catalysed by diacylglycerol kinase (ATP): LGT36_004940.
- ADP <=> ATP. ATP + NDP <=> ADP + Nucleoside triphosphate (R00331, EC 2.7.4.6). Catalysed by nucleoside-diphosphate kinase: ndk (LGT36_007100).
- L-Glutamate 5-semialdehyde <=> L-Glutamyl 5-phosphate. L-Glutamate 5-semialdehyde + Orthophosphate + NADP+ <=> L-Glutamyl 5-phosphate + NADPH + H+ (R03313, EC 1.2.1.41). Catalysed by glutamate-5-semialdehyde dehydrogenase: LGT36_002720.
- N-Acetyl-L-glutamate 5-semialdehyde <=> N-Acetyl-L-glutamate 5-phosphate. N-Acetyl-L-glutamate 5-semialdehyde + Orthophosphate + NADP+ <=> N-Acetyl-L-glutamate 5-phosphate + NADPH + H+ (R03443, EC 1.2.1.38). Catalysed by N-acetyl-gamma-glutamyl-phosphate reductase: argC (LGT36_005900).
- L-Ornithine <=> L-Proline. L-Ornithine <=> L-Proline + Ammonia (R00671, EC 4.3.1.12). Catalysed by ornithine cyclodeaminase: LGT36_008940.
- sn-Glycerol 3-phosphate <=> Glycerone phosphate. sn-Glycerol 3-phosphate + NAD+ <=> Glycerone phosphate + NADH + H+ (R00842, EC 1.1.1.94). Catalysed by glycerol-3-phosphate dehydrogenase (NAD(P)+): LGT36_002560.
- sn-Glycerol 3-phosphate <=> Glycerone phosphate. sn-Glycerol 3-phosphate + NADP+ <=> Glycerone phosphate + NADPH + H+ (R00844, EC 1.1.1.94). Catalysed by glycerol-3-phosphate dehydrogenase (NAD(P)+): LGT36_002560.
- sn-Glycerol 3-phosphate <=> Glycerone phosphate. sn-Glycerol 3-phosphate + FAD <=> Glycerone phosphate + FADH2 (R00848, EC 1.1.5.3). Catalysed by glycerol-3-phosphate dehydrogenase: LGT36_012960.
- D-Ribulose 5-phosphate <=> D-Xylulose 5-phosphate (R01529, EC 5.1.3.1). Catalysed by ribulose-phosphate 3-epimerase: rpe (LGT36_004885).
- D-Fructose 6-phosphate <=> D-Fructose 1,6-bisphosphate. ATP + D-Fructose 6-phosphate <=> ADP + D-Fructose 1,6-bisphosphate (R00756, EC 2.7.1.11). Catalysed by ATP-dependent phosphofructokinase / diphosphate-dependent phosphofructokinase: LGT36_005350.
- D-Fructose 1,6-bisphosphate <=> Glycerone phosphate + D-Glyceraldehyde 3-phosphate (R01068, EC 4.1.2.13). Catalysed by fructose-bisphosphate aldolase, class I: LGT36_012930; fructose-bisphosphate aldolase, class II: fbaA (LGT36_010515).
- D-Glyceraldehyde 3-phosphate <=> Glycerone phosphate (R01015, EC 5.3.1.1). Catalysed by triosephosphate isomerase (TIM): tpiA (LGT36_005290).
- D-Glyceraldehyde 3-phosphate <=> 3-Phospho-D-glyceroyl phosphate. D-Glyceraldehyde 3-phosphate + Orthophosphate + NAD+ <=> 3-Phospho-D-glyceroyl phosphate + NADH + H+ (R01061, EC 1.2.1.12, 1.2.1.59). Catalysed by glyceraldehyde 3-phosphate dehydrogenase (phosphorylating): gap (LGT36_005300); glyceraldehyde-3-phosphate dehydrogenase (NAD(P)+) (phosphorylating): LGT36_011325.
- D-Glyceraldehyde 3-phosphate <=> 3-Phospho-D-glyceroyl phosphate. D-Glyceraldehyde 3-phosphate + Orthophosphate + NADP+ <=> 3-Phospho-D-glyceroyl phosphate + NADPH + H+ (R01063, EC 1.2.1.59). Catalysed by glyceraldehyde-3-phosphate dehydrogenase (NAD(P)+) (phosphorylating): LGT36_011325.
- D-Glyceraldehyde 3-phosphate + D-Fructose 6-phosphate <=> D-Erythrose 4-phosphate + D-Xylulose 5-phosphate. D-Fructose 6-phosphate + D-Glyceraldehyde 3-phosphate <=> D-Erythrose 4-phosphate + D-Xylulose 5-phosphate (R01067, EC 2.2.1.1). Catalysed by transketolase: tkt (LGT36_005250).
- D-Glyceraldehyde 3-phosphate + Sedoheptulose 7-phosphate <=> D-Xylulose 5-phosphate + D-Ribose 5-phosphate. Sedoheptulose 7-phosphate + D-Glyceraldehyde 3-phosphate <=> D-Ribose 5-phosphate + D-Xylulose 5-phosphate (R01641, EC 2.2.1.1). Catalysed by transketolase: tkt.
- D-Ribose 5-phosphate <=> 5-Phospho-alpha-D-ribose 1-diphosphate. ATP + D-Ribose 5-phosphate <=> AMP + 5-Phospho-alpha-D-ribose 1-diphosphate (R01049, EC 2.7.6.1). Catalysed by ribose-phosphate pyrophosphokinase: LGT36_008825.
- D-Ribose 5-phosphate <=> D-Ribulose 5-phosphate (R01056, EC 5.3.1.6). Catalysed by ribose 5-phosphate isomerase B: LGT36_007455.
- D-Glyceraldehyde 3-phosphate + Sedoheptulose 7-phosphate <=> D-Erythrose 4-phosphate + D-Fructose 6-phosphate. Sedoheptulose 7-phosphate + D-Glyceraldehyde 3-phosphate <=> D-Erythrose 4-phosphate + D-Fructose 6-phosphate (R08575, EC 2.2.1.2). Catalysed by transaldolase: tal (LGT36_005925).
- D-Fructose 6-phosphate <=> D-Fructose 1,6-bisphosphate. Diphosphate + D-Fructose 6-phosphate <=> Orthophosphate + D-Fructose 1,6-bisphosphate (R00764, EC 2.7.1.90). Catalysed by diphosphate-dependent phosphofructokinase: LGT36_004325; ATP-dependent phosphofructokinase / diphosphate-dependent phosphofructokinase: LGT36_005350.
- L-2-Aminoadipate <=> 2-Oxoadipate. L-2-Aminoadipate + 2-Oxoglutarate <=> 2-Oxoadipate + L-Glutamate (R01939, EC 2.6.1.39). Catalysed by 2-aminoadipate transaminase: LGT36_011990.
- 2-Oxoadipate <=> Glutaryl-CoA. 2-Oxoadipate + CoA + NAD+ <=> Glutaryl-CoA + CO2 + NADH + H+ (R01933, EC 1.2.1.-). Catalysed by dihydrolipoyl dehydrogenase: lpdA.
- Deacetylcephalosporin C <=> Cephalosporin C. Cephalosporin C + H2O <=> Deacetylcephalosporin C + Acetate (R03062, EC 3.1.1.41). Catalysed by cephalosporin-C deacetylase: LGT36_008720.
- Indole <=> L-Tryptophan. L-Serine + Indole <=> L-Tryptophan + H2O (R00674, EC 4.2.1.20). Catalysed by tryptophan synthase alpha chain: trpA; tryptophan synthase beta chain: trpB.
- L-Arginine <=> L-Citrulline. L-Arginine + H2O <=> L-Citrulline + Ammonia (R00552, EC 3.5.3.6). Catalysed by arginine deiminase: LGT36_007225.
- Propanoyl-CoA <=> (S)-Methylmalonyl-CoA. ATP + Propanoyl-CoA + HCO3- <=> ADP + Orthophosphate + (S)-Methylmalonyl-CoA (R01859, EC 6.4.1.3). Catalysed by acetyl-CoA/propionyl-CoA/long-chain acyl-CoA carboxylase, biotin carboxylase, biotin carboxyl carrier protein: LGT36_008180; propionyl-CoA/long-chain acyl-CoA carboxylase carboxyl transferase subunit: LGT36_008140.
- Prephenate <=> 3-(4-Hydroxyphenyl)pyruvate. Prephenate + NAD+ <=> 3-(4-Hydroxyphenyl)pyruvate + CO2 + NADH + H+ (R01728, EC 1.3.1.12). Catalysed by prephenate dehydrogenase: LGT36_005210.
- Isocitrate <=> Oxalosuccinate. Isocitrate + NADP+ <=> Oxalosuccinate + NADPH + H+ (R01899, EC 1.1.1.42). Catalysed by isocitrate dehydrogenase: LGT36_000730.
- Oxalosuccinate <=> 2-Oxoglutarate. Oxalosuccinate <=> 2-Oxoglutarate + CO2 (R00268, EC 1.1.1.42). Catalysed by isocitrate dehydrogenase: LGT36_000730.
- (S)-Malate <=> Fumarate. (S)-Malate <=> Fumarate + H2O (R01082, EC 4.2.1.2). Catalysed by fumarate hydratase, class II: LGT36_008645.
- D-Glucose 1-phosphate <=> alpha-D-Glucose 6-phosphate (R00959, EC 5.4.2.2). Catalysed by phosphoglucomutase: pgm (LGT36_010925).
- alpha-D-Glucose 6-phosphate <=> beta-D-Glucose 6-phosphate (R02739, EC 5.3.1.9). Catalysed by glucose-6-phosphate isomerase: pgi (LGT36_002040), LGT36_005255.
- beta-D-Glucose 6-phosphate <=> D-Glucono-1,5-lactone 6-phosphate. beta-D-Glucose 6-phosphate + NADP+ <=> D-Glucono-1,5-lactone 6-phosphate + NADPH + H+ (R02736, EC 1.1.1.363, 1.1.1.49). Catalysed by glucose-6-phosphate 1-dehydrogenase: zwf (LGT36_005260), zwf (LGT36_005930).
- D-Glucono-1,5-lactone 6-phosphate <=> 6-Phospho-D-gluconate. D-Glucono-1,5-lactone 6-phosphate + H2O <=> 6-Phospho-D-gluconate (R02035, EC 3.1.1.31). Catalysed by 6-phosphogluconolactonase: pgl (LGT36_005270).
- 6-Phospho-D-gluconate <=> D-Ribulose 5-phosphate. 6-Phospho-D-gluconate + NADP+ <=> D-Ribulose 5-phosphate + CO2 + NADPH + H+ (R01528, EC 1.1.1.44). Catalysed by 6-phosphogluconate dehydrogenase: gndA (LGT36_004480), gnd (LGT36_005935).
- 6-Phospho-D-gluconate <=> D-Ribulose 5-phosphate. 6-Phospho-D-gluconate + NAD+ <=> D-Ribulose 5-phosphate + CO2 + NADH + H+ (R10221, EC 1.1.1.343). Catalysed by 6-phosphogluconate dehydrogenase: gndA, gnd.
- beta-D-Glucose 6-phosphate <=> D-Glucono-1,5-lactone 6-phosphate. beta-D-Glucose 6-phosphate + NAD+ <=> D-Glucono-1,5-lactone 6-phosphate + NADH + H+ (R10907, EC 1.1.1.363). Catalysed by glucose-6-phosphate 1-dehydrogenase: zwf.
- alpha-D-Glucose 6-phosphate <=> beta-D-Fructose 6-phosphate (R02740, EC 5.3.1.9). Catalysed by glucose-6-phosphate isomerase: pgi, LGT36_005255.
- alpha-D-Glucose 6-phosphate <=> D-Fructose 6-phosphate (R13199, EC 5.3.1.9). Catalysed by glucose-6-phosphate isomerase: pgi, LGT36_005255.
- D-Glucose 1-phosphate <=> D-Glucose 6-phosphate (R08639, EC 5.4.2.2). Catalysed by phosphoglucomutase: pgm.
- D-Glucose 6-phosphate <=> D-Glucose. ATP + D-Glucose <=> ADP + D-Glucose 6-phosphate (R00299, EC 2.7.1.2). Catalysed by glucokinase: LGT36_000765, LGT36_004315.
- D-Gluconic acid <=> 6-Phospho-D-gluconate. ATP + D-Gluconic acid <=> ADP + 6-Phospho-D-gluconate (R01737, EC 2.7.1.12). Catalysed by gluconokinase: LGT36_000895.
- D-Glucose 6-phosphate <=> D-Fructose 6-phosphate (R00771, EC 5.3.1.9). Catalysed by glucose-6-phosphate isomerase: pgi, LGT36_005255.
- D-Glucose 6-phosphate <=> 1D-myo-Inositol 3-phosphate (R07324, EC 5.5.1.4). Catalysed by myo-inositol-1-phosphate synthase: LGT36_012090.
- 1D-myo-Inositol 3-phosphate <=> myo-Inositol. 1D-myo-Inositol 3-phosphate + H2O <=> myo-Inositol + Orthophosphate (R01187, EC 3.1.3.25). Catalysed by myo-inositol-1(or 4)-monophosphatase: LGT36_004415.
- Starch <=> D-Glucose 1-phosphate. Starch + Orthophosphate <=> Amylose + D-Glucose 1-phosphate (R02111, EC 2.4.1.1). Catalysed by glycogen phosphorylase: LGT36_003965; 4-alpha-glucanotransferase: malQ (LGT36_007600).
- Starch <=> Maltose + Dextrin. Starch <=> Dextrin + Maltose (R02112, EC 3.2.1.1). Catalysed by maltose alpha-D-glucosyltransferase / alpha-amylase: treS (LGT36_003995).
- Maltodextrin <=> Maltose. Maltodextrin + H2O <=> Maltose (R11262, EC 3.2.1.1). Catalysed by maltose alpha-D-glucosyltransferase / alpha-amylase: treS.
- alpha,alpha-Trehalose <=> D-Glucose. alpha,alpha-Trehalose + Orthophosphate <=> D-Glucose + beta-D-Glucose 1-phosphate (R02727, EC 2.4.1.64). Catalysed by alpha,alpha-trehalose phosphorylase: LGT36_008800.
- L-Homoserine <=> O-Succinyl-L-homoserine. Succinyl-CoA + L-Homoserine <=> CoA + O-Succinyl-L-homoserine (R01777, EC 2.3.1.46). Catalysed by homoserine O-acetyltransferase/O-succinyltransferase: LGT36_009520, LGT36_009530.
- Succinate <=> Succinyl-CoA. ATP + Succinate + CoA <=> ADP + Orthophosphate + Succinyl-CoA (R00405, EC 6.2.1.5). Catalysed by succinyl-CoA synthetase alpha subunit: sucD (LGT36_000685); succinyl-CoA synthetase beta subunit: sucC (LGT36_000680).
- Succinate <=> Fumarate. Quinone + Succinate <=> Hydroquinone + Fumarate (R02164, EC 1.3.5.1). Catalysed by succinate dehydrogenase flavoprotein subunit: sdhA (LGT36_008320); succinate dehydrogenase iron-sulfur subunit: LGT36_008325; succinate dehydrogenase cytochrome b subunit: sdhC (LGT36_008310); succinate dehydrogenase membrane anchor subunit: LGT36_008315.
- L-Threonine <=> Glycine. L-Threonine <=> Glycine + Acetaldehyde (R00751, EC 4.1.2.48). Catalysed by threonine aldolase: LGT36_001925.
- L-Threonine <=> 2-Oxobutanoate. L-Threonine <=> 2-Oxobutanoate + Ammonia (R00996, EC 4.3.1.19). Catalysed by threonine dehydratase: LGT36_002060, LGT36_002315.
- beta-Citronellol <=> (R)-(+)-Citronellal. beta-Citronellol + NAD+ <=> (R)-(+)-Citronellal + NADH + H+ (R10125, EC 1.1.1.-). Catalysed by citronellol/citronellal dehydrogenase: LGT36_005190.
- Fe-coproporphyrin III <=> Coproporphyrin III. Fe-coproporphyrin III + 2 H+ <=> Coproporphyrin III + Fe2+ (R11329, EC 4.99.1.9). Catalysed by protoporphyrin/coproporphyrin ferrochelatase: LGT36_008655.
- Aminofructose 6-phosphate <=> Iminoerythrose 4-phosphate. Aminofructose 6-phosphate + D-Ribose 5-phosphate <=> Iminoerythrose 4-phosphate + Sedoheptulose 7-phosphate (R06590, EC 2.2.1.1). Catalysed by transketolase: tkt.
- AMP <=> ADP. ATP + AMP <=> 2 ADP (R00127, EC 2.7.4.3). Catalysed by adenylate kinase: LGT36_000375.
- IMP <=> 1-(5'-Phosphoribosyl)-5-formamido-4-imidazolecarboxamide. IMP + H2O <=> 1-(5'-Phosphoribosyl)-5-formamido-4-imidazolecarboxamide (R01127, EC 3.5.4.10). Catalysed by phosphoribosylaminoimidazolecarboxamide formyltransferase / IMP cyclohydrolase: purH (LGT36_000705).
- IMP <=> Xanthosine 5'-phosphate. IMP + NAD+ + H2O <=> Xanthosine 5'-phosphate + NADH + H+ (R01130, EC 1.1.1.205). Catalysed by IMP dehydrogenase: guaB (LGT36_000530), LGT36_000550.
- Xanthosine 5'-phosphate <=> Xanthine. Xanthosine 5'-phosphate + Diphosphate <=> Xanthine + 5-Phospho-alpha-D-ribose 1-diphosphate (R02142, EC 2.4.2.8). Catalysed by hypoxanthine phosphoribosyltransferase: hpt (LGT36_009495).
- Xanthosine 5'-phosphate <=> Xanthosine. Xanthosine 5'-phosphate + H2O <=> Xanthosine + Orthophosphate (R02719, EC 3.1.3.5). Catalysed by 5'-nucleotidase: LGT36_011380; 5'/3'-nucleotidase: LGT36_009980.
- Xanthosine <=> Xanthine. Xanthosine + Orthophosphate <=> Xanthine + alpha-D-Ribose 1-phosphate (R02297, EC 2.4.2.1). Catalysed by purine-nucleoside phosphorylase: LGT36_008205; purine-nucleoside phosphorylase: deoD (LGT36_001830).
- Sulfate <=> Adenylyl sulfate. ATP + Sulfate <=> Diphosphate + Adenylyl sulfate (R00529, EC 2.7.7.4). Catalysed by sulfate adenylyltransferase subunit 1: LGT36_014030; sulfate adenylyltransferase subunit 2: cysD (LGT36_014035).
- L-Asparagine <=> L-Aspartate. ATP + L-Aspartate + L-Glutamine + H2O <=> AMP + Diphosphate + L-Asparagine + L-Glutamate (R00578, EC 6.3.5.4). Catalysed by asparagine synthase (glutamine-hydrolysing): LGT36_013690.
- (S)-Lactate <=> Pyruvate. (S)-Lactate + NAD+ <=> Pyruvate + NADH + H+ (R00703, EC 1.1.1.27). Catalysed by L-lactate dehydrogenase: LGT36_000660.
- Ethanol <=> Acetaldehyde. Ethanol + NAD+ <=> Acetaldehyde + NADH + H+ (R00754, EC 1.1.1.1). Catalysed by acetaldehyde dehydrogenase / alcohol dehydrogenase: adhE (LGT36_007945).
- 5-Phosphoribosylamine <=> 5-Phospho-alpha-D-ribose 1-diphosphate. 5-Phosphoribosylamine + Diphosphate + L-Glutamate <=> L-Glutamine + 5-Phospho-alpha-D-ribose 1-diphosphate + H2O (R01072, EC 2.4.2.14). Catalysed by amidophosphoribosyltransferase: purF (LGT36_010190).
- L-Leucine <=> 4-Methyl-2-oxopentanoate. L-Leucine + 2-Oxoglutarate <=> 4-Methyl-2-oxopentanoate + L-Glutamate (R01090, EC 2.6.1.42). Catalysed by branched-chain amino acid aminotransferase: LGT36_002230, LGT36_002335, LGT36_004540.
- Butanoyl-CoA <=> Crotonoyl-CoA. Butanoyl-CoA + FAD <=> FADH2 + Crotonoyl-CoA (R01175, EC 1.3.3.6). Catalysed by acyl-CoA oxidase: LGT36_005065.
- alpha-D-Glucose <=> beta-D-Glucose (R01602, EC 5.1.3.3). Catalysed by aldose 1-epimerase: LGT36_002845, LGT36_012300.
- beta-D-Glucose <=> beta-D-Glucose 6-phosphate. ATP + beta-D-Glucose <=> ADP + beta-D-Glucose 6-phosphate (R01600, EC 2.7.1.2). Catalysed by glucokinase: LGT36_000765, LGT36_004315.
- beta-D-Glucose <=> beta-D-Glucose 6-phosphate. Polyphosphate + beta-D-Glucose <=> Polyphosphate + beta-D-Glucose 6-phosphate (R02187, EC 2.7.1.63). Catalysed by polyphosphate glucokinase: LGT36_004010.
- Apo-[acyl-carrier protein] <=> Acyl-carrier protein. CoA + Apo-[acyl-carrier protein] <=> Adenosine 3',5'-bisphosphate + Acyl-carrier protein (R01625, EC 2.7.8.7). Catalysed by holo-[acyl-carrier protein] synthase: LGT36_000480.
- alpha-D-Glucose <=> alpha-D-Glucose 6-phosphate. ATP + alpha-D-Glucose <=> ADP + alpha-D-Glucose 6-phosphate (R01786, EC 2.7.1.2). Catalysed by glucokinase: LGT36_000765, LGT36_004315.
- alpha-D-Glucose <=> alpha-D-Glucose 6-phosphate. Polyphosphate + alpha-D-Glucose <=> Polyphosphate + alpha-D-Glucose 6-phosphate (R02189, EC 2.7.1.63). Catalysed by polyphosphate glucokinase: LGT36_004010.
- N-Acetylornithine <=> N-Acetyl-L-glutamate 5-semialdehyde. N-Acetylornithine + 2-Oxoglutarate <=> N-Acetyl-L-glutamate 5-semialdehyde + L-Glutamate (R02283, EC 2.6.1.11). Catalysed by acetylornithine/N-succinyldiaminopimelate aminotransferase: LGT36_005885.
- Prunasin <=> Mandelonitrile. Prunasin + H2O <=> Mandelonitrile + D-Glucose (R02558, EC 3.2.1.21). Catalysed by beta-glucosidase: LGT36_002840, LGT36_002890, LGT36_008120, LGT36_008125, LGT36_008135, LGT36_010025; beta-glucosidase: LGT36_001635.
- Prunasin <=> Amygdalin. Prunasin + D-Glucose <=> Amygdalin + H2O (R02985, EC 3.2.1.21). Catalysed by beta-glucosidase: LGT36_002840, LGT36_002890, LGT36_008120, LGT36_008125, LGT36_008135, LGT36_010025; beta-glucosidase: LGT36_001635.
- Links (S)-2-Methylbutanoyl-CoA and CoA. (S)-2-Methylbutanoyl-CoA + Enzyme N6-(dihydrolipoyl)lysine <=> CoA + [Dihydrolipoyllysine-residue (2-methylpropanoyl)transferase] S-(2-methylbutanoyl)dihydrolipoyllysine (R03174, EC 2.3.1.168). Catalysed by 2-oxoisovalerate dehydrogenase E2 component (dihydrolipoyl transacylase): LGT36_012230.
- 5-Phosphoribosylamine <=> 5'-Phosphoribosylglycinamide. ATP + 5-Phosphoribosylamine + Glycine <=> ADP + Orthophosphate + 5'-Phosphoribosylglycinamide (R04144, EC 6.3.4.13). Catalysed by phosphoribosylamine---glycine ligase: purD (LGT36_010425).
- 5'-Phosphoribosylglycinamide <=> 5'-Phosphoribosyl-N-formylglycinamide. 10-Formyltetrahydrofolate + 5'-Phosphoribosylglycinamide <=> Tetrahydrofolate + 5'-Phosphoribosyl-N-formylglycinamide (R04325, EC 2.1.2.2). Catalysed by phosphoribosylglycinamide formyltransferase 1: purN (LGT36_000700).
- 5'-Phosphoribosyl-N-formylglycinamide <=> 2-(Formamido)-N1-(5'-phosphoribosyl)acetamidine. ATP + 5'-Phosphoribosyl-N-formylglycinamide + L-Glutamine + H2O <=> ADP + Orthophosphate + 2-(Formamido)-N1-(5'-phosphoribosyl)acetamidine + L-Glutamate (R04463, EC 6.3.5.3). Catalysed by phosphoribosylformylglycinamidine synthase subunit PurS: purS (LGT36_010395); phosphoribosylformylglycinamidine synthase subunit PurQ / glutaminase: purQ; phosphoribosylformylglycinamidine synthase subunit PurL: purL (LGT36_010220).
- 2-(Formamido)-N1-(5'-phosphoribosyl)acetamidine <=> Aminoimidazole ribotide. ATP + 2-(Formamido)-N1-(5'-phosphoribosyl)acetamidine <=> ADP + Orthophosphate + Aminoimidazole ribotide (R04208, EC 6.3.3.1). Catalysed by phosphoribosylformylglycinamidine cyclo-ligase: purM (LGT36_010185).
- Aminoimidazole ribotide <=> 5-Carboxyamino-1-(5-phospho-D-ribosyl)imidazole. ATP + Aminoimidazole ribotide + HCO3- <=> ADP + Orthophosphate + 5-Carboxyamino-1-(5-phospho-D-ribosyl)imidazole (R07404, EC 6.3.4.18). Catalysed by 5-(carboxyamino)imidazole ribonucleotide synthase: LGT36_001050.
- 5-Carboxyamino-1-(5-phospho-D-ribosyl)imidazole <=> 1-(5-Phospho-D-ribosyl)-5-amino-4-imidazolecarboxylate (R07405, EC 5.4.99.18). Catalysed by 5-(carboxyamino)imidazole ribonucleotide mutase: purE (LGT36_001055).
- 1-(5-Phospho-D-ribosyl)-5-amino-4-imidazolecarboxylate <=> 1-(5'-Phosphoribosyl)-5-amino-4-(N-succinocarboxamide)-imidazole. ATP + 1-(5-Phospho-D-ribosyl)-5-amino-4-imidazolecarboxylate + L-Aspartate <=> ADP + Orthophosphate + 1-(5'-Phosphoribosyl)-5-amino-4-(N-succinocarboxamide)-imidazole (R04591, EC 6.3.2.6). Catalysed by phosphoribosylaminoimidazole-succinocarboxamide synthase: LGT36_010420.
- 1-(5'-Phosphoribosyl)-5-amino-4-(N-succinocarboxamide)-imidazole <=> 1-(5'-Phosphoribosyl)-5-amino-4-imidazolecarboxamide. 1-(5'-Phosphoribosyl)-5-amino-4-(N-succinocarboxamide)-imidazole <=> Fumarate + 1-(5'-Phosphoribosyl)-5-amino-4-imidazolecarboxamide (R04559, EC 4.3.2.2). Catalysed by adenylosuccinate lyase: purB (LGT36_012200).
- 1-(5'-Phosphoribosyl)-5-amino-4-imidazolecarboxamide <=> 1-(5'-Phosphoribosyl)-5-formamido-4-imidazolecarboxamide. 10-Formyltetrahydrofolate + 1-(5'-Phosphoribosyl)-5-amino-4-imidazolecarboxamide <=> Tetrahydrofolate + 1-(5'-Phosphoribosyl)-5-formamido-4-imidazolecarboxamide (R04560, EC 2.1.2.3). Catalysed by phosphoribosylaminoimidazolecarboxamide formyltransferase / IMP cyclohydrolase: purH.
- 5'-Phosphoribosylglycinamide <=> 5'-Phosphoribosyl-N-formylglycinamide. Formate + ATP + 5'-Phosphoribosylglycinamide <=> ADP + Orthophosphate + 5'-Phosphoribosyl-N-formylglycinamide (R06974, EC 6.3.1.21). Catalysed by phosphoribosylglycinamide formyltransferase 2: purT (LGT36_010545).
- Very-long-chain acyl-CoA <=> Very-long-chain alpha-carboxyacyl-CoA. ATP + Very-long-chain acyl-CoA + HCO3- <=> ADP + Orthophosphate + Very-long-chain alpha-carboxyacyl-CoA (R13256, EC 6.4.1.-). Catalysed by acetyl-CoA/propionyl-CoA/long-chain acyl-CoA carboxylase, biotin carboxylase, biotin carboxyl carrier protein: LGT36_008180; propionyl-CoA/long-chain acyl-CoA carboxylase carboxyl transferase subunit: LGT36_008140.
- Links Very-long-chain acyl-[acyl-carrier protein] and Very-long-chain trans-2-enoyl-[acyl-carrier protein]. Very-long-chain acyl-[acyl-carrier protein] + NAD+ <=> Very-long-chain trans-2-enoyl-[acyl-carrier protein] + NADH + H+ (R13265, EC 1.3.1.118). Catalysed by meromycolic acid enoyl-[acyl-carrier protein] reductase: fabI.
- UDP-glucose <=> D-Glucose 1-phosphate. UTP + D-Glucose 1-phosphate <=> Diphosphate + UDP-glucose (R00289, EC 2.7.7.9). Catalysed by UTP--glucose-1-phosphate uridylyltransferase: LGT36_012240.
- D-Fructose <=> D-Fructose 6-phosphate. ATP + D-Fructose <=> ADP + D-Fructose 6-phosphate (R00760, EC 2.7.1.4). Catalysed by fructokinase: LGT36_008635.
- Sucrose <=> D-Fructose. Sucrose + H2O <=> D-Fructose + D-Glucose (R00801, EC 3.2.1.20, 3.2.1.26). Catalysed by alpha-glucosidase: LGT36_004070, LGT36_004095; beta-fructofuranosidase: LGT36_009235.
- (S)-3-Methyl-2-oxopentanoic acid + Enzyme N6-(lipoyl)lysine <=> [Dihydrolipoyllysine-residue (2-methylpropanoyl)transferase] S-(2-methylbutanoyl)dihydrolipoyllysine + CO2 (R04225, EC 1.2.4.4). Catalysed by 2-oxoisovalerate dehydrogenase E1 component subunit alpha: pdhA (LGT36_012220); 2-oxoisovalerate dehydrogenase E1 component subunit beta: LGT36_012225.
- Enzyme N6-(dihydrolipoyl)lysine + NAD+ <=> Enzyme N6-(lipoyl)lysine + NADH + H+ (R07618, EC 1.8.1.4). Catalysed by dihydrolipoyl dehydrogenase: lpdA.
- Long-chain acyl-[acyl-carrier protein] + NAD+ <=> Long-chain trans-2-enoyl-[acyl-carrier protein] + NADH + H+ (R13261, EC 1.3.1.118). Catalysed by meromycolic acid enoyl-[acyl-carrier protein] reductase: fabI.

Other genes on the map:
- ppdK (LGT36_005165): pyruvate, phosphate dikinase [K01006; EC 2.7.9.1]

Modules complete in this genome:
- Valine/isoleucine biosynthesis, pyruvate => valine / 2-oxobutanoate => isoleucine (M00019)
- Cysteine biosynthesis, serine => cysteine (M00021)
- Histidine biosynthesis, PRPP => histidine (M00026)
- Pantothenate biosynthesis, valine/L-aspartate => pantothenate (M00119)
- Threonine biosynthesis, aspartate => homoserine => threonine (M00018)
- Leucine biosynthesis, 2-oxoisovalerate => 2-oxoisocaproate (M00432)
- Siroheme biosynthesis, glutamyl-tRNA => siroheme (M00846)
- dTDP-L-Rha biosynthesis, Glc-1P => dTDP-L-Rha (M00793)
- Ornithine-ammonia cycle (M00978)

Related pathways:
- Glycolysis / Gluconeogenesis; Citrate cycle (TCA cycle); Pentose phosphate pathway; Ascorbate and aldarate metabolism; Mycolic acid biosynthesis; Ubiquinone and other terpenoid-quinone biosynthesis; Arginine biosynthesis; Purine metabolism; Alanine, aspartate and glutamate metabolism; Glycine, serine and threonine metabolism; Monobactam biosynthesis; Cysteine and methionine metabolism; Valine, leucine and isoleucine degradation; Valine, leucine and isoleucine biosynthesis; Lysine biosynthesis; Carbapenem biosynthesis; Histidine metabolism; Tryptophan metabolism; Phenylalanine, tyrosine and tryptophan biosynthesis; Novobiocin biosynthesis; Cyanoamino acid metabolism; Starch and sucrose metabolism; Streptomycin biosynthesis; Polyketide sugar unit biosynthesis; Acarbose and validamycin biosynthesis; Glycerolipid metabolism; Glycerophospholipid metabolism; alpha-Linolenic acid metabolism; Glyoxylate and dicarboxylate metabolism; Butanoate metabolism; Riboflavin metabolism; Pantothenate and CoA biosynthesis; Porphyrin metabolism; Terpenoid backbone biosynthesis; Carotenoid biosynthesis; Biosynthesis of various plant secondary metabolites
